Rectum.out.p_ctg.gfa.seq.fa.len.circular.fa.160 (ParkinsonLab/ChickenGIT_modeling): PWY-8440
Organism: an organism or community that the file does not name
15 reactions and 5 genes.

- Phosphate + Adenosine <-> Adenine + Ribose 1-phosphate in the cytosol. Adenosine:phosphate alpha-D-ribosyltransferase (EC 2.4.2.1), encoded by Rectum_out_p_ctg_gfa_seq_fa_len_circular_364871_365668 or Rectum_out_p_ctg_gfa_seq_fa_len_circular_435691_436479.
- Phosphate + Deoxyadenosine <-> Adenine + deoxyribose-1-phosphate in the cytosol. Deoxyadenosine:orthophosphate ribosyltransferase (EC 2.4.2.1), encoded by Rectum_out_p_ctg_gfa_seq_fa_len_circular_364871_365668 or Rectum_out_p_ctg_gfa_seq_fa_len_circular_435691_436479.
- Phosphate + Deoxyguanosine <-> Guanine + deoxyribose-1-phosphate in the cytosol. Deoxyguanosine:orthophosphate ribosyltransferase (EC 2.4.2.2, 2.4.2.4), encoded by Rectum_out_p_ctg_gfa_seq_fa_len_circular_1667709_1668977 or Rectum_out_p_ctg_gfa_seq_fa_len_circular_364871_365668 or Rectum_out_p_ctg_gfa_seq_fa_len_circular_435691_436479.
- Phosphate + Guanosine <-> Ribose 1-phosphate + Guanine in the cytosol. guanosine:phosphate alpha-D-ribosyltransferase (EC 2.4.2.1), encoded by Rectum_out_p_ctg_gfa_seq_fa_len_circular_364871_365668 or Rectum_out_p_ctg_gfa_seq_fa_len_circular_435691_436479.
- Phosphate + Inosine <-> Ribose 1-phosphate + HYXN in the cytosol. inosine:phosphate alpha-D-ribosyltransferase (EC 2.4.2.1), encoded by Rectum_out_p_ctg_gfa_seq_fa_len_circular_364871_365668 or Rectum_out_p_ctg_gfa_seq_fa_len_circular_435691_436479.
- Phosphate + Deoxyinosine <-> HYXN + deoxyribose-1-phosphate in the cytosol. Deoxyinosine:orthophosphate ribosyltransferase (EC 2.4.2.2, 2.4.2.4), encoded by Rectum_out_p_ctg_gfa_seq_fa_len_circular_1667709_1668977 or Rectum_out_p_ctg_gfa_seq_fa_len_circular_364871_365668 or Rectum_out_p_ctg_gfa_seq_fa_len_circular_435691_436479.
- Phosphate + Deoxyuridine <-> Uracil + deoxyribose-1-phosphate in the cytosol. deoxyuridine:orthophosphate 2-deoxy-D-ribosyltransferase (EC 2.4.2.2, 2.4.2.4), encoded by Rectum_out_p_ctg_gfa_seq_fa_len_circular_1667709_1668977 or Rectum_out_p_ctg_gfa_seq_fa_len_circular_364871_365668 or Rectum_out_p_ctg_gfa_seq_fa_len_circular_435691_436479.
- Phosphate + Nebularine <-> Ribose 1-phosphate + Purine in the cytosol. purine-nucleoside:phosphate ribosyltransferase (EC 2.4.2.1), encoded by Rectum_out_p_ctg_gfa_seq_fa_len_circular_364871_365668 or Rectum_out_p_ctg_gfa_seq_fa_len_circular_435691_436479.
- NAD + 1,2-Ethanediol <-> H+ + NADH + Glycolaldehyde in the cytosol. 1,2-Ethanediol:NAD+ oxidoreductase (EC 1.1.1.77), encoded by Rectum_out_p_ctg_gfa_seq_fa_len_circular_843_2000 or Rectum_out_p_ctg_gfa_seq_fa_len_circular_920247_917677.
- NAD + 1,2-Propanediol <-> H+ + NADH + L-Lactaldehyde in the cytosol. Propane-1,2-diol:NAD+ oxidoreductase (EC 1.1.1.77), encoded by Rectum_out_p_ctg_gfa_seq_fa_len_circular_843_2000 or Rectum_out_p_ctg_gfa_seq_fa_len_circular_920247_917677.
- NAD + (2S)-propane-1,2-diol <-> H+ + NADH + L-Lactaldehyde in the cytosol. (S)-Propane-1,2-diol:NAD+ oxidoreductase (EC 1.1.1.77), encoded by Rectum_out_p_ctg_gfa_seq_fa_len_circular_843_2000 or Rectum_out_p_ctg_gfa_seq_fa_len_circular_920247_917677.
- Phosphate + N-Ribosylnicotinamide -> H+ + Ribose 1-phosphate + Nicotinamide in the cytosol. N-Ribosylnicotinamide:orthophosphate ribosyltransferase (EC 2.4.2.1), encoded by Rectum_out_p_ctg_gfa_seq_fa_len_circular_364871_365668 or Rectum_out_p_ctg_gfa_seq_fa_len_circular_435691_436479.
- Phosphate + Nicotinate D-ribonucleoside -> H+ + Ribose 1-phosphate + Niacin in the cytosol. Nicotinate D-ribonucleoside:orthophosphate ribosyltransferase (EC 2.4.2.1), encoded by Rectum_out_p_ctg_gfa_seq_fa_len_circular_364871_365668 or Rectum_out_p_ctg_gfa_seq_fa_len_circular_435691_436479.
- Phosphate + Xanthosine -> Ribose 1-phosphate + XAN in the cytosol. Xanthosine:orthophosphate ribosyltransferase (EC 2.4.2.1), encoded by Rectum_out_p_ctg_gfa_seq_fa_len_circular_364871_365668 or Rectum_out_p_ctg_gfa_seq_fa_len_circular_435691_436479.
- NAD + (R)-1,2-Propanediol <-> H+ + NADH + D-Lactaldehyde in the cytosol. (R)-Propane-1,2-diol:NAD+ oxidoreductase (EC 1.1.1.77), encoded by Rectum_out_p_ctg_gfa_seq_fa_len_circular_843_2000 or Rectum_out_p_ctg_gfa_seq_fa_len_circular_920247_917677.